# De Novo Triacylglycerol Biosynthesis TG(22:0/10:0/15:0) (SMP0026554, PW027429)

Organism: Homo sapiens
Category: Metabolic

## Summary
A triglyceride (TG, triacylglycerol, TAG, or triacylglyceride) is an ester derived from glycerol and three fatty acids. Triglycerides are the main constituents of body fat in humans and other animals, as well as vegetable fat. They are also present in the blood to enable the bidirectional transference of adipose fat and blood glucose from the liver, and are a major component of human skin oils. (Wikipedia) De novo biosynthesis of triglycerides is also known as the phosphatidic acid pathway, and it is mainly associated with the liver and adipose tissue. All membrane-localized enzymes are coloured dark green in the image. First, dihydroxyacetone phosphate (or glycerone phosphate) from glycolysis is used by the cytosolic enzyme glycerol-3-phosphate dehydrogenase [NAD(+)] to synthesize sn-glycerol 3-phosphate. Second, the mitochondrial outer membrane enzyme glycerol-3-phosphate acyltransferase esterifies an acyl-group to the sn-1 position of sn-glycerol 3-phosphate to form 1-acyl-sn-glycerol 3-phosphate (lysophosphatidic acid or LPA). The next three steps are localized to the endoplasmic reticulum membrane. The enzyme 1-acyl-sn-glycerol-3-phosphate acyltransferase converts LPA into phosphatidic acid (1,2-diacyl-sn-glycerol 3-phosphate) by esterifying an acyl-group to the sn-2 position of the glycerol backbone. Next, magnesium-dependent phosphatidate phosphatase catalyzes the conversion of phosphatidic acid into diacylglycerol. Last, the enzyme diacylglycerol O-acyltransferase synthesizes triacylglycerol from diacylglycerol and a fatty acyl-CoA.

## Proteins
Glycerol-3-phosphate acyltransferase 1, mitochondrial (GPAM, Q9HCL2); Glycerol-3-phosphate dehydrogenase [NAD(+)], cytoplasmic (GPD1, P21695); 1-acyl-sn-glycerol-3-phosphate acyltransferase alpha (AGPAT1, Q99943); Diacylglycerol O-acyltransferase 1 (DGAT1, O75907); Phosphatidate phosphatase LPIN1 (LPIN1, Q14693)

## Metabolites
Coenzyme A; DG(22:0/10:0/0:0); Decanoyl-CoA; Dihydroxyacetone phosphate; Docosanoyl-CoA; Glycerol 3-phosphate; Hydrogen Ion; LPA(22:0/0:0); NAD; NADH; PA(22:0/10:0); Pentadecanoyl-CoA; Phosphate; TG(22:0/10:0/15:0); Water

## Steps
1. NADH + Dihydroxyacetone phosphate + Hydrogen Ion => NAD + Glycerol 3-phosphate; catalyst: Glycerol-3-phosphate dehydrogenase [NAD(+)], cytoplasmic (GPD1)
2. Docosanoyl-CoA + Glycerol 3-phosphate => Coenzyme A + LPA(22:0/0:0); catalyst: Glycerol-3-phosphate acyltransferase 1, mitochondrial (GPAM)
3. Decanoyl-CoA + LPA(22:0/0:0) => Coenzyme A + PA(22:0/10:0); catalyst: 1-acyl-sn-glycerol-3-phosphate acyltransferase alpha (AGPAT1)
4. Water + PA(22:0/10:0) => DG(22:0/10:0/0:0) + Phosphate; catalyst: Phosphatidate phosphatase LPIN1 (LPIN1)
5. DG(22:0/10:0/0:0) + Pentadecanoyl-CoA => Coenzyme A + TG(22:0/10:0/15:0); catalyst: Diacylglycerol O-acyltransferase 1 (DGAT1)

## Linked pathways
Glycolysis via Dihydroxyacetone phosphate

## References
PMID 18238778, PMID 21873652, PMID 16214399, PMID 8944226, PMID 24549054, PMID 7772607, PMID 14702039, PMID 17974005